Organism: Prevotella bryantii C21a
Category: Metabolic
Propagated by homology from PW002072

## Description
Adenosine is first incorporated into the cytosol through either a nupG or a nupC transporter. Once in the cytosol, adenosine is degraded into adenine by reacting with a water and a adenosine nucleosidase, releasing a D-ribofuranose and a adenine. The adenine then reacts with a PRPP through a adenine phosphoribosyltransferase resulting in the release of a pyrophosphate and an AMP . The AMP in turn reacts with a water molecule through a AMP nucleosidase resulting in the release of a D-ribofuranose 5-phosphate and a adenine.

Pathway: Adenine and Adenosine Salvage III (PW548728)